Butanoate metabolism in Corynebacterium ureicelerivorans
Subsystem of Corynebacterium_ureicelerivorans (opencobra/cobratoolbox), a genome-scale metabolic model of Corynebacterium ureicelerivorans. It holds 5 reactions and 3 genes.

reaction | equation | compartment | EC | gene rule | PMID
ACLDC: acetolactate decarboxylase | (S)-2-Acetolactate + H+ => (R)-Acetoin + CO2 | cytosol | 4.1.1.5 | g.244935.CDS.375 | -
ACTNDH: acetoin dehydrogenase complex | (R)-Acetoin + CoA + NAD+ <=> acetaldehyde + Acetyl-CoA + H+ + NADH | cytosol | - | - | -
BTDD_RR: R R butanediol dehydrogenase | R R 2 3 Butanediol + NAD+ <=> (R)-Acetoin + H+ + NADH | cytosol | 1.1.1.4 | g.244935.CDS.1668 | -
SBTDOX: (S,S)-Butane-2,3-diol:NAD+ oxidoreductase | (S,S)-2,3-Butanediol + NAD+ <=> (S)-Acetoin + H+ + NADH | cytosol | - | g.244935.CDS.1668 | -
SSALxr: succinate-semialdehyde dehydrogenase (NAD), reversible | H2O + NAD+ + Succinic semialdehyde <=> 2 H+ + NADH + Succinate | cytosol | - | g.244935.CDS.1725 | -

Genes: g.244935.CDS.375, g.244935.CDS.1668, g.244935.CDS.1725